Nucleotide interconversion in Salmonella enterica subsp enterica serovar Agona str SH10GFN094
Subsystem of AGORA2 Salmonella enterica subsp enterica serovar Agona str SH10GFN094, a genome-scale metabolic model of Salmonella enterica subsp enterica serovar Agona str SH10GFN094, version 2.01. It holds 84 reactions and 68 genes.

reaction | equation | compartment | EC | gene rule | PMID
23PDE2: 2,3-Cyclic UMP 3-nucleotidohydrolase | 2,3-cyclic UMP(1-) + H2O → 3-UMP(2-) + H+ | cytosol | 3.1.4.16 | WP_000589380.1 or F515_RS29565 | -
23PDE4: 2,3-Cyclic CMP 3-nucleotidohydrolase | 2,3-Cyclic CMP + H2O → 3-cmp + H+ | cytosol | 3.1.4.16 | F515_RS29565 or WP_000589380.1 | -
23PDE7: 2,3-Cyclic AMP 3-nucleotidohydrolase | 2,3-Cyclic AMP + H2O → 3-AMP(2-) + H+ | cytosol | 3.1.4.16 | F515_RS29565 or WP_000589380.1 | -
23PDE9: 2,3-Cyclic GMP 3-nucleotidohydrolase | 2,3-Cyclic GMP + H2O → 3-GMP + H+ | cytosol | 3.1.4.16 | WP_000589380.1 or F515_RS29565 | -
ADK1: Adenylate Kinase | AMP + ATP ⇌ 2 ADP | cytosol | 2.7.4.3 | 1262654.4.1786_17.peg | -
ADK2: adenylate kinase (Inorganic triphosphate) | AMP + triphosphate(5-) ⇌ ADP + Diphosphate | cytosol | 2.7.4.3 | WP_001220237.1 or F515_RS32670 | -
ADK3: Adentylate Kinase (GTP) | AMP + GTP ⇌ ADP + GDP | cytosol | 2.7.4.10, 2.7.4.4 | 1262654.4.1786_17.peg | -
ADNCYC: Adenylate Cyclase | ATP → 3,5-cyclic AMP(1-) + Diphosphate | cytosol | 4.6.1.1 | (F515_RS28845 or F515_RS46110 or WP_000281716.1) or (WP_000281716.1 or F515_RS46110 or F515_RS28845) | -
PDE1: 3, 5-Cyclic-Nucleotide Phosphodiesterase | 3,5-cyclic AMP(1-) + H2O → AMP + H+ | cytosol | 3.1.4.17, 3.1.4.53 | F515_RS33530 | -
ADPRDP: ADPribose Diphosphatase | ADPribose + H2O → AMP + 2 H+ + alpha-D-Ribose 5-phosphate | cytosol | 3.6.1.13 | F515_RS33520 | -
AMPN: AMP nucleosidase | AMP + H2O → Adenine + alpha-D-Ribose 5-phosphate | cytosol | 3.2.2.4 | WP_000428200.1 or F515_RS26505 | -
PUNP1: Purine-Nucleoside Phosphorylase (Adenosine) | Adenosine + phosphate ⇌ Adenine + alpha-D-Ribose 1-phosphate | cytosol | 2.4.2.1 | F515_RS30870 or F515_RS39065 or (WP_000224864.1 or WP_001119748.1) | -
PUNP7: Purine-Nucleoside Phosphorylase (Xanthosine) | phosphate + xanthosine ⇌ alpha-D-Ribose 1-phosphate + Xanthine | cytosol | 2.4.2.-, 2.4.2.1 | F515_RS30870 or F515_RS39065 or (WP_001119748.1 or WP_000224864.1) | -
AP4AH: Ap4A hydrolase | P(1),P(4)-bis(5-adenosyl) tetraphosphate(4-) + H2O → 2 ADP + 2 H+ | cytosol | 3.6.1.41 | F515_RS36675 | -
BPNT: 3, 5-Bisphosphate Nucleotidase | H2O + adenosine 3,5-bismonophosphate(4-) → AMP + phosphate | cytosol | 3.1.3.7, 3.1.3.97 | F515_RS29560 or WP_001241923.1 | -
CNNH: 3,5-Cyclic-nucleotide 5-nucleotidohydrolase | 3,5-Cyclic nucleotide + H2O ⇌ Nucleoside 5-phosphate | cytosol | - | F515_RS33530 | -
CYTDK1: ATPcytidine 5-Phosphotransferase | ATP + Cytidine → ADP + CMP + H+ | cytosol | 2.7.1.213, 2.7.1.48 | F515_RS27120 or WP_000132082.1 or (WP_000806795.1 or F515_RS34580) | -
CYTDK2: cytidine kinase (GTP) | Cytidine + GTP → CMP + GDP + H+ | cytosol | 2.7.1.213, 2.7.1.48 | F515_RS27120 or WP_000132082.1 or (F515_RS34580 or WP_000806795.1) | -
CYTK1: Cytidylate Kinase (CMP) | ATP + CMP ⇌ ADP + CDP | cytosol | 2.7.4.14, 2.7.4.25 | WP_000125007.1 or F515_RS25040 | -
ADK5: adenylate kinase (CTP) | AMP + CTP ⇌ ADP + CDP | cytosol | - | 1262654.4.1786_17.peg | -
NDPK3: Nucleoside-Diphosphate Kinase (ATP:CDP) | ATP + CDP ⇌ ADP + CTP | cytosol | 2.7.4.6 | F515_RS38530 or WP_000963846.1 | -
DCTPD2: dCTP deaminase | CTP + H2O + H+ → Ammonium + UTP | cytosol | 3.5.4.13 | F515_RS27115 or WP_001234783.1 | -
CTPS1: CTP Synthase (NH3) | ATP + Ammonium + UTP → ADP + CTP + 2 H+ + phosphate | cytosol | 6.3.4.2 | F515_RS34735 or (WP_000207646.1 or F515_RS45695) | -
RNTR3: ribonucleoside-triphosphate reductase (CTP) | CTP + Reduced thioredoxin → dCTP + H2O + Oxidized thioredoxin | cytosol | 1.17.4.2 | F515_RS29340 | -
ADK8: adenylate kinase (dCTP) | AMP + dCTP ⇌ ADP + dCDP | cytosol | - | 1262654.4.1786_17.peg | -
CYTK2: Cytidylate Kinase (dCMP) | ATP + dCMP ⇌ ADP + dCDP | cytosol | 2.7.4.13, 2.7.4.14, 2.7.4.25 | F515_RS25040 or WP_000125007.1 | -
NDPK7: Nucleoside-Diphosphate Kinase (ATP:dCDP) | ATP + dCDP ⇌ ADP + dCTP | cytosol | 2.7.4.6 | F515_RS38530 or WP_000963846.1 | -
DCTPD: dCTP deaminase | dCTP + H2O + H+ → dUTP + Ammonium | cytosol | 3.5.4.13 | F515_RS27115 or WP_001234783.1 | -
ADK11: adenylate kinase (dUTP) | AMP + dUTP ⇌ ADP + dUDP | cytosol | - | 1262654.4.1786_17.peg | -
NDPK6: Nucleoside-Diphosphate Kinase (ATP:dUDP) | ATP + dUDP ⇌ ADP + dUTP | cytosol | 2.7.4.6 | F515_RS38530 or WP_000963846.1 | -
URIDK3: ATP:dUMP Phosphotransferase | ATP + dUMP ⇌ ADP + dUDP | cytosol | 3.2.1.18 | WP_000046966.1 or F515_RS37725 | -
CYTDK4: UTPcytidine 5-phosphotransferase | Cytidine + UTP → CMP + H+ + UDP | cytosol | 2.7.1.48 | F515_RS27120 or WP_000132082.1 or (F515_RS34580 or WP_000806795.1) | -
NDPK2: Nucleoside-Diphosphate Kinase (ATP:UDP) | ATP + UDP ⇌ ADP + UTP | cytosol | 2.7.4.6 | 1262654.4.3043_16.peg | -
RNTR4: ribonucleoside-triphosphate reductase (UTP) | Reduced thioredoxin + UTP → dUTP + H2O + Oxidized thioredoxin | cytosol | 1.17.4.2 | F515_RS29340 | -
UTPATPT: Uridine triphosphate:AMP phosphotransferase | AMP + UTP ⇌ ADP + UDP | cytosol | 2.7.4.10 | 1262654.4.1786_17.peg | -
RNDR3: Ribonucleoside-Diphosphate Reductase (CDP) | CDP + Reduced thioredoxin → dCDP + H2O + Oxidized thioredoxin | cytosol | 1.17.4.1 | F515_RS39790 or (F515_RS35480 and F515_RS35475 and F515_RS35485) or F515_RS39795 | -
DGK1: Deoxyguanylate Kinase (dGMP:ATP) | ATP + dGMP ⇌ ADP + dGDP | cytosol | 2.7.4.12, 2.7.4.13, 2.7.4.8 | (WP_000046966.1 or F515_RS37725) or (WP_000046966.1 or F515_RS37725) | -
ADK9: adenylate kinase (dGTP) | AMP + dGTP ⇌ ADP + dGDP | cytosol | - | 1262654.4.1786_17.peg | -
NDPK5: Nucleoside-Diphosphate Kinase (ATP:dGDP) | ATP + dGDP ⇌ ADP + dGTP | cytosol | 2.7.4.6 | F515_RS38530 or WP_000963846.1 | -
DURIK1: Deoxyuridine Kinase (ATP:Deoxyuridine) | ATP + Deoxyuridine → ADP + dUMP + H+ | cytosol | 2.7.1.145, 2.7.1.21 | (F515_RS43015 or WP_000068097.1) or WP_001173663.1 | -
TMDS: Thymidylate Synthase | dUMP + 5,10-Methylenetetrahydrofolate → 7,8-Dihydrofolate + dTMP | cytosol | 2.1.1.45 | 1262654.4.2182_20.peg | -
DTMPK: DTMP Kinase | ATP + dTMP → ADP + dTDP | cytosol | 2.7.4.12, 2.7.4.13, 2.7.4.9 | WP_000535396.1 or F515_RS40275 | -
ADK10: adenylate kinase (dTTP) | AMP + dTTP ⇌ ADP + dTDP | cytosol | - | 1262654.4.1786_17.peg | -
NDPK4: Nucleoside-Diphosphate Kinase (ATP:dTDP) | ATP + dTDP ⇌ ADP + dTTP | cytosol | 2.7.4.6 | F515_RS38530 or WP_000963846.1 | -
DURIPP: Deoxyuridine Phosphorylase | Deoxyuridine + phosphate ⇌ 2-Deoxy-D-ribose 1-phosphate + uracil | cytosol | 2.4.2.1, 2.4.2.2, 2.4.2.3, 2.4.2.4 | F515_RS30870 or (WP_000224864.1 or WP_001119748.1) | -
GTPDPDP: guanosine-5-triphosphate,3-diphosphate diphosphatase | Guanosine 3-diphosphate 5-triphosphate + H2O → H+ + phosphate + Guanosine 3,5-bis(diphosphate) | cytosol | 3.6.1.40 | WP_001089447.1 or F515_RS28970 | -
PPGPPDP: guanosine-3,5-bis(diphosphate) 3-diphosphatase | H2O + Guanosine 3,5-bis(diphosphate) → GDP + Diphosphate | cytosol | 3.1.7.2 | F515_RS37735 or F515_RS34685 | -
INSH: Inosine hydrolase | H2O + Inosine → Hypoxanthine + D-ribose | cytosol | 3.2.2.8 | F515_RS31270 | -
NDPK1: Nucleoside-Diphosphate Kinase (ATP:GDP) | ATP + GDP ⇌ ADP + GTP | cytosol | 2.7.4.6 | F515_RS38530 or WP_000963846.1 | -
NDPK10: Nucleoside-Diphosphate Kinase (ATP:DIDP) | ATP + dIDP ⇌ ADP + dITP(4-) | cytosol | 2.7.4.6 | WP_000963846.1 | -
NPPH: ATP:nucleoside-phosphate phosphotransferase | ATP + Nucleoside phosphate ⇌ ADP + Nucleoside diphosphate | cytosol | - | F515_RS37725 or WP_000046966.1 | -
NTD6: 5-Nucleotidase (dAMP) | dAMP(2-) + H2O → 2-deoxyadenosine + phosphate | cytosol | 3.1.3.5, 3.1.3.89 | F515_RS37430 or F515_RS31180 or F515_RS32635 | -
DADA: Deoxyadenosine Deaminase | 2-deoxyadenosine + H2O + H+ → Deoxyinosine + Ammonium | cytosol | 3.5.4.4 | F515_RS41560 or WP_000565565.1 | -
NTD7: 5-Nucleotidase (AMP) | AMP + H2O → Adenosine + phosphate | cytosol | 3.1.3.5 | F515_RS37430 or F515_RS31180 or F515_RS32635 | -
ADNK1: Adenosine Kinase | Adenosine + ATP → ADP + AMP + H+ | cytosol | 2.7.1.20, 2.7.1.74 | F515_RS36390 or WP_001270913.1 | -
NTD8: 5-Nucleotidase (dGMP) | dGMP + H2O → Deoxyguanosine + phosphate | cytosol | 3.1.3.5, 3.1.3.89 | F515_RS32635 or F515_RS37430 or F515_RS31180 | -
PDE4: 3, 5-Cyclic-Nucleotide Phosphodiesterase | 3,5-cyclic GMP(1-) + H2O → GMP + H+ | cytosol | 3.1.4.17, 3.1.4.35 | F515_RS33530 | -
GK1: Guanylate Kinase (GMP:ATP) | ATP + GMP ⇌ ADP + GDP | cytosol | 2.7.4.8 | (WP_000046966.1 or F515_RS37725) or (F515_RS37725 or WP_000046966.1) | -
GK2: guanylate kinase (GMPdATP) | dATP + GMP ⇌ dADP + GDP | cytosol | 2.7.4.8 | WP_000046966.1 or F515_RS37725 | -
ADK7: adenylate kinase (dATP) | AMP + dATP ⇌ ADP + dADP | cytosol | - | 1262654.4.1786_17.peg | -
NDPK8: Nucleoside-Diphosphate Kinase (ATP:dADP) | ATP + dADP ⇌ ADP + dATP | cytosol | 2.7.4.6 | F515_RS38530 or WP_000963846.1 | -
r0345: ATP:AMP Phosphotransferase Ec:2.7.4.11 | ATP + dAMP(2-) ⇌ ADP + dADP | cytosol | 2.7.4.11 | F515_RS32670 or WP_001220237.1 | -
GMPR: GMP Reductase | GMP + 2 H+ + NADPH → IMP + NADP+ + Ammonium | cytosol | 1.7.1.7 | 1262654.4.2595.peg | -
ADSS: Adenylosuccinate Synthase | L-aspartate + GTP + IMP → N6-(1,2-Dicarboxyethyl)-AMP + GDP + 2 H+ + phosphate | cytosol | 6.3.4.4 | 1262654.4.1171.peg | -
IMPD: IMP Dehydrogenase | H2O + IMP + NAD+ → H+ + NADH + Xanthosine 5-phosphate | cytosol | 1.1.1.205 | 1262654.4.3062_19.peg | -
GMPS2: GMP Synthase | ATP + L-glutamine + H2O + Xanthosine 5-phosphate → AMP + L-glutamate + GMP + 2 H+ + Diphosphate | cytosol | 6.3.5.2 | 1262654.4.3061_17.peg | -
NTD9: 5-Nucleotidase (GMP) | GMP + H2O → Guanosine + phosphate | cytosol | 3.1.3.5 | F515_RS31180 or F515_RS37430 or F515_RS32635 | -
GNNUC: Guanosine ribohydrolase | Guanosine + H2O → Guanine + D-ribose | cytosol | 3.2.2.1 | F515_RS31270 | -
GSNK: guanosine kinase | ATP + Guanosine → ADP + GMP + H+ | cytosol | 2.7.1.73 | F515_RS32655 | -
r1384: Guanosine Aminohydrolase | Guanosine + H2O + H+ ⇌ Ammonium + xanthosine | cytosol | 3.5.4.15 | F515_RS26905 | -
XTSNH: Xanthosine hydrolase | H2O + xanthosine → D-ribose + Xanthine | cytosol | 3.2.2.8 | F515_RS31270 | -
NTD10: 5-Nucleotidase (XMP) | H2O + Xanthosine 5-phosphate → phosphate + xanthosine | cytosol | 3.1.3.5 | F515_RS37430 or F515_RS31180 or F515_RS32635 | -
RNDR1: Ribonucleoside-Diphosphate Reductase (ADP) | ADP + Reduced thioredoxin → dADP + H2O + Oxidized thioredoxin | cytosol | 1.17.4.1 | F515_RS39790 or (F515_RS35480 and F515_RS35485 and F515_RS35475) or F515_RS39795 | -
RNDR2: Ribonucleoside-Diphosphate Reductase (GDP) | GDP + Reduced thioredoxin → dGDP + H2O + Oxidized thioredoxin | cytosol | 1.17.4.1 | F515_RS39790 or (F515_RS35480 and F515_RS35485 and F515_RS35475) or F515_RS39795 | -
RNDR4: Ribonucleoside-Diphosphate Reductase (UDP) | Reduced thioredoxin + UDP → dUDP + H2O + Oxidized thioredoxin | cytosol | 1.17.4.1 | F515_RS39790 or (F515_RS35480 and F515_RS35485 and F515_RS35475) or F515_RS39795 | -
RNTR1: ribonucleoside-triphosphate reductase (ATP) | ATP + Reduced thioredoxin → dATP + H2O + Oxidized thioredoxin | cytosol | 1.17.4.2 | F515_RS29340 | -
RNTR2: ribonucleoside-triphosphate reductase (GTP) | GTP + Reduced thioredoxin → dGTP + H2O + Oxidized thioredoxin | cytosol | 1.17.4.2 | F515_RS29340 | -
SADT: Sulfate Adenylyltransferase | ATP + H+ + sulfate → 5-adenylyl sulfate(2-) + Diphosphate | cytosol | 2.7.7.4 | 1262654.4.2267_10.peg or 1262654.4.2268_9.peg | -
ADSK: Adenylyl-Sulfate Kinase | 5-adenylyl sulfate(2-) + ATP → ADP + H+ + Phosphoadenosine phosphosulfate | cytosol | 2.7.1.25 | 1262654.4.2269.peg | -
BPNT2: 3, 5-Bisphosphate Nucleotidase (Paps) | H2O + Phosphoadenosine phosphosulfate → 5-adenylyl sulfate(2-) + phosphate | cytosol | 3.1.3.7 | WP_001241923.1 | -
TMDK1: Thymidine Kinase (ATP:Thymidine) | ATP + Thymidine → ADP + dTMP + H+ | cytosol | 2.7.1.145, 2.7.1.21 | (WP_000068097.1 or F515_RS43015) or WP_001173663.1 | -
UMPK: UMP Kinase | ATP + UMP ⇌ ADP + UDP | cytosol | 2.7.4.14, 2.7.4.22, 2.7.4.4 | (WP_001220237.1 or F515_RS32670) or (F515_RS37725 or WP_000046966.1) | -
CYTDK3: ITPcytidine 5-phosphotransferase | Cytidine + ITP(3-) → CMP + H+ + IDP(3-) | cytosol | 2.7.4.14 | (F515_RS25040 or WP_000125007.1) or (WP_000806795.1 or F515_RS34580) | -
NDPK9: Nucleoside-Diphosphate Kinase (ATP:IDP) | ATP + IDP(3-) ⇌ ADP + ITP(3-) | cytosol | 2.7.4.6 | F515_RS38530 or WP_000963846.1 | -